Phenylalanine, tyrosine and tryptophan biosynthesis in Gardnerella vaginalis
Subsystem of 2702.456 (emmamglass/bacterialvaginosis_interactions), a genome-scale metabolic model of Gardnerella vaginalis. It holds 14 reactions and 14 genes.
The model file names no subsystems; reactions are grouped by the subsystem or pathway that their identifiers have in BiGG, VMH, KEGG or MetaCyc, so a group may be only a fragment of its pathway.
Gene identifiers with a prefix, such as gva:HMPREF0424_0911, appear to be sequence matches in KEGG and can belong to other species.

- Shikimate + NADP ⇌ 3-Dehydroshikimate + NADPH + H+ in the cytosol. Shikimate 5-Dehydrogenase (EC 1.1.1.25, 1.1.1.282), encoded by gva:HMPREF0424_0911 or ptp:RCA23_c30470.
- 5-Dehydroquinate ⇌ H2O + 3-Dehydroshikimate in the cytosol. 3-DEHYDROQUINATE-DEHYDRATASE-RXN (EC 4.2.1.10), encoded by gva:HMPREF0424_0381.
- Pretyrosine + H+ → L-Phenylalanine + H2O + CO2 in the cytosol. L-Arogenate hydro-lyase (decarboxylating) (EC 4.2.1.51, 4.2.1.91), encoded by bbay:A4V04_08065 or vbr:A6E01_16510 or vow:A9237_17550.
- H2O + Phosphoenolpyruvate + D-Erythrose4-phosphate → DAHP + Phosphate in the cytosol. Dahpsyn-Rxn.N (EC 2.5.1.54, 4.1.2.15), encoded by gva:HMPREF0424_0218.
- DAHP → Phosphate + 5-Dehydroquinate in the cytosol. 3-Dehydroquinate-Synthase-Rxn.D (EC 4.2.3.4), encoded by gva:HMPREF0424_0380.
- Anthranilate + PRPP → N-5-phosphoribosyl-anthranilate + PPi + H+ in the cytosol. ANPRT (EC 2.4.2.18), encoded by daa:AKL17_1428.
- N-5-phosphoribosyl-anthranilate ⇌ 1-(2-carboxyphenylamino)-1-deoxyribulose 5-phosphate in the cytosol. N-(5-Phospho-beta-D-ribosyl)anthranilate ketol-isomerase (EC 5.3.1.24), no gene assigned.
- 1-(2-carboxyphenylamino)-1-deoxyribulose 5-phosphate + H+ → Indoleglycerol phosphate + H2O + CO2 in the cytosol. 1-(2-Carboxyphenylamino)-1-Deoxy-D-Ribulose-5-Phosphate Carboxy-Lyase(Cyclizing) (EC 4.1.1.48), no gene assigned.
- ATP + Shikimate ⇌ ADP + H+ + 3-phosphoshikimate in the cytosol. ATP:shikimate 3-phosphotransferase (EC 2.7.1.71), encoded by gva:HMPREF0424_0380.
- 3-phosphoshikimate + Phosphoenolpyruvate → Phosphate + 5-O--1-Carboxyvinyl-3-phosphoshikimate in the cytosol. 3-Phosphoshikimate 1-Carboxyvinyltransferase (EC 2.5.1.19), encoded by gva:HMPREF0424_0622.
- 5-O--1-Carboxyvinyl-3-phosphoshikimate → Chorismate + Phosphate in the cytosol. Chorismate Synthase (EC 4.2.3.5), encoded by gva:HMPREF0424_0379.
- Chorismate → Prephenate in the cytosol. Chorismate Mutase (EC 5.4.99.5), encoded by jar:G7057_06415 or btp:D805_1578.
- Prephenate + NAD → CO2 + p-hydroxyphenylpyruvate + NADH in the cytosol. Prephenate Dehydrogenase (EC 1.3.1.12), encoded by gva:HMPREF0424_0483.
- H+ + Prephenate → Phenylpyruvate + H2O + CO2 in the cytosol. Prephenate Dehydratase (EC 4.2.1.51, 4.2.1.91), encoded by bbay:A4V04_08065 or vbr:A6E01_16510 or vow:A9237_17550.

Genes: gva:HMPREF0424_0379, gva:HMPREF0424_0483, gva:HMPREF0424_0911, ptp:RCA23_c30470, jar:G7057_06415, btp:D805_1578, bbay:A4V04_08065, vbr:A6E01_16510, vow:A9237_17550, gva:HMPREF0424_0622, gva:HMPREF0424_0381, gva:HMPREF0424_0218, daa:AKL17_1428, gva:HMPREF0424_0380